AGORA2 Streptococcus agalactiae GB00555: Nucleotide interconversion
Organism: Streptococcus agalactiae GB00555
70 reactions and 49 genes.

1. 2,3-Cyclic UMP 3-nucleotidohydrolase, EC 3.1.4.16
   2,3-cyclic UMP(1-) + Water -> 3-UMP(2-) + proton  (cytosol)
   Genes: WP_000033928.1 or SAG0328_RS111195

2. 2,3-Cyclic CMP 3-nucleotidohydrolase, EC 3.1.4.16
   2,3-Cyclic CMP + Water -> 3-cmp + proton  (cytosol)
   Genes: SAG0328_RS111195 or WP_000033928.1

3. 2,3-Cyclic AMP 3-nucleotidohydrolase, EC 3.1.4.16
   2,3-Cyclic AMP + Water -> 3-AMP(2-) + proton  (cytosol)
   Genes: WP_000033928.1 or SAG0328_RS111195

4. 2,3-Cyclic GMP 3-nucleotidohydrolase, EC 3.1.4.16
   2,3-Cyclic GMP + Water -> 3-GMP + proton  (cytosol)
   Genes: WP_000033928.1 or SAG0328_RS111195

5. Adenylate Kinase, EC 2.7.4.3
   AMP + ATP <-> 2 ADP  (cytosol)
   Genes: 1154919.3.1645_17.peg

6. Adentylate Kinase (GTP), EC 2.7.4.10, 2.7.4.4
   AMP + GTP <-> ADP + GDP  (cytosol)
   Genes: 1154919.3.1645_17.peg

7. Adenylate Cyclase, EC 4.6.1.1
   ATP -> 3,5-cyclic AMP(1-) + Diphosphate  (cytosol)
   Genes: (WP_000149079.1 or SAG0328_RS115325) or (SAG0328_RS115325 or WP_000149079.1)

8. ADPribose Diphosphatase, EC 3.6.1.13
   ADPribose + Water -> AMP + 2 proton + alpha-D-Ribose 5-phosphate  (cytosol)
   Genes: QOR44_RS07540 or SAG0328_RS120395

9. 3, 5-Bisphosphate Nucleotidase, EC 3.1.3.7, 3.1.3.97
   Water + adenosine 3,5-bismonophosphate(4-) -> AMP + hydrogenphosphate  (cytosol)

10. ATPcytidine 5-Phosphotransferase, EC 2.7.1.213, 2.7.1.48
   ATP + Cytidine -> ADP + CMP + proton  (cytosol)
   Genes: SAG0328_RS119360 or udk

11. cytidine kinase (GTP), EC 2.7.1.213, 2.7.1.48
   Cytidine + GTP -> CMP + GDP + proton  (cytosol)
   Genes: SAG0328_RS119360 or udk

12. Cytidylate Kinase (CMP), EC 2.7.4.14, 2.7.4.25
   ATP + CMP <-> ADP + CDP  (cytosol)
   Genes: SAG0328_RS116915 or cmk

13. adenylate kinase (CTP)
   AMP + CTP <-> ADP + CDP  (cytosol)
   Genes: 1154919.3.1645_17.peg

14. Nucleoside-Diphosphate Kinase (ATP:CDP), EC 2.7.4.6
   ATP + CDP <-> ADP + CTP  (cytosol)
   Genes: SAG0328_RS119010 or WP_000438314.1

15. ribonucleoside-triphosphate reductase (CTP), EC 1.17.4.2
   CTP + Reduced thioredoxin -> dCTP + Water + Oxidized thioredoxin  (cytosol)
   Genes: SAG0328_RS115040

16. adenylate kinase (dCTP)
   AMP + dCTP <-> ADP + dCDP  (cytosol)
   Genes: 1154919.3.1645_17.peg

17. Cytidylate Kinase (dCMP), EC 2.7.4.13, 2.7.4.14, 2.7.4.25
   ATP + dCMP <-> ADP + dCDP  (cytosol)
   Genes: SAG0328_RS116915 or cmk

18. Nucleoside-Diphosphate Kinase (ATP:dCDP), EC 2.7.4.6
   ATP + dCDP <-> ADP + dCTP  (cytosol)
   Genes: SAG0328_RS119010 or WP_000438314.1

19. Ribonucleoside-Diphosphate Reductase (CDP), EC 1.17.4.1
   CDP + Reduced thioredoxin -> dCDP + Water + Oxidized thioredoxin  (cytosol)
   Genes: (SAG0328_RS120595 or SAG0328_RS119400) and (SAG0328_RS120590 or SAG0328_RS111190) and (SAG0328_RS119395 or SAG0328_RS120585)

20. Deoxyuridine Kinase (ATP:Deoxyuridine), EC 2.7.1.145, 2.7.1.21
   ATP + Deoxyuridine -> ADP + dUMP + proton  (cytosol)
   Genes: SAG0328_RS115245 or QOR44_RS05390

21. Thymidylate Synthase, EC 2.1.1.45
   dUMP + 5,10-Methylenetetrahydrofolate -> 7,8-Dihydrofolate + dTMP  (cytosol)
   Genes: 1154919.3.800_20.peg

22. DTMP Kinase, EC 2.7.4.12, 2.7.4.13, 2.7.4.9
   ATP + dTMP -> ADP + dTDP  (cytosol)
   Genes: SAG0328_RS120250 or WP_000715592.1

23. adenylate kinase (dTTP)
   AMP + dTTP <-> ADP + dTDP  (cytosol)
   Genes: 1154919.3.1645_17.peg

24. Nucleoside-Diphosphate Kinase (ATP:dTDP), EC 2.7.4.6
   ATP + dTDP <-> ADP + dTTP  (cytosol)
   Genes: SAG0328_RS119010 or WP_000438314.1

25. ATP:dUMP Phosphotransferase, EC 3.2.1.18
   ATP + dUMP <-> ADP + dUDP  (cytosol)
   Genes: SAG0328_RS112695 or gmk

26. adenylate kinase (dUTP)
   AMP + dUTP <-> ADP + dUDP  (cytosol)
   Genes: 1154919.3.1645_17.peg

27. Nucleoside-Diphosphate Kinase (ATP:dUDP), EC 2.7.4.6
   ATP + dUDP <-> ADP + dUTP  (cytosol)
   Genes: SAG0328_RS119010 or WP_000438314.1

28. Deoxyuridine Phosphorylase, EC 2.4.2.1, 2.4.2.2, 2.4.2.3, 2.4.2.4
   Deoxyuridine + hydrogenphosphate <-> 2-Deoxy-D-ribose 1-phosphate + uracil  (cytosol)
   Genes: (SAG0328_RS115750 or SAG0328_RS115760) or (WP_000173383.1 or deoD)

29. Nucleoside-Diphosphate Kinase (ATP:GDP), EC 2.7.4.6
   ATP + GDP <-> ADP + GTP  (cytosol)
   Genes: SAG0328_RS119010 or WP_000438314.1

30. Nucleoside-Diphosphate Kinase (ATP:DIDP), EC 2.7.4.6
   ATP + dIDP <-> ADP + dITP(4-)  (cytosol)
   Genes: WP_000438314.1

31. Nucleoside-Diphosphate Kinase (ATP:UDP), EC 2.7.4.6
   ATP + UDP <-> ADP + UTP  (cytosol)
   Genes: 1154919.3.433_16.peg

32. CTP Synthase (NH3), EC 6.3.4.2
   ATP + Ammonium + UTP -> ADP + CTP + 2 proton + hydrogenphosphate  (cytosol)
   Genes: SAG0328_RS118720 or (WP_000514048.1 or SAG0328_RS120935)

33. UTPcytidine 5-phosphotransferase, EC 2.7.1.48
   Cytidine + UTP -> CMP + proton + UDP  (cytosol)
   Genes: SAG0328_RS119360 or udk

34. ribonucleoside-triphosphate reductase (UTP), EC 1.17.4.2
   Reduced thioredoxin + UTP -> dUTP + Water + Oxidized thioredoxin  (cytosol)
   Genes: SAG0328_RS115040

35. Uridine triphosphate:AMP phosphotransferase, EC 2.7.4.10
   AMP + UTP <-> ADP + UDP  (cytosol)
   Genes: 1154919.3.1645_17.peg

36. ATP:nucleoside-phosphate phosphotransferase
   ATP + Nucleoside phosphate <-> ADP + Nucleoside diphosphate  (cytosol)
   Genes: gmk or SAG0328_RS112695

37. 5-Nucleotidase (AMP), EC 3.1.3.5
   AMP + Water -> Adenosine + hydrogenphosphate  (cytosol)
   Genes: SAG0328_RS117180

38. Adenosine Kinase, EC 2.7.1.20, 2.7.1.74
   Adenosine + ATP -> ADP + AMP + proton  (cytosol)
   Genes: coaE or SAG0328_RS113865

39. Purine-Nucleoside Phosphorylase (Adenosine), EC 2.4.2.1
   Adenosine + hydrogenphosphate <-> Adenine + alpha-D-Ribose 1-phosphate  (cytosol)
   Genes: (SAG0328_RS115750 or SAG0328_RS115760) or (deoD or WP_000173383.1)

40. Purine-Nucleoside Phosphorylase (Xanthosine), EC 2.4.2.-, 2.4.2.1
   hydrogenphosphate + xanthosine <-> alpha-D-Ribose 1-phosphate + Xanthine  (cytosol)
   Genes: (SAG0328_RS115760 or SAG0328_RS115750) or (deoD or WP_000173383.1)

41. Ribonucleoside-Diphosphate Reductase (ADP), EC 1.17.4.1
   ADP + Reduced thioredoxin -> dADP + Water + Oxidized thioredoxin  (cytosol)
   Genes: (SAG0328_RS120595 or SAG0328_RS119400) and (SAG0328_RS119395 or SAG0328_RS120585) and (SAG0328_RS120590 or SAG0328_RS111190)

42. adenylate kinase (dATP)
   AMP + dATP <-> ADP + dADP  (cytosol)
   Genes: 1154919.3.1645_17.peg

43. guanylate kinase (GMPdATP), EC 2.7.4.8
   dATP + GMP <-> dADP + GDP  (cytosol)
   Genes: gmk or SAG0328_RS112695

44. Nucleoside-Diphosphate Kinase (ATP:dADP), EC 2.7.4.6
   ATP + dADP <-> ADP + dATP  (cytosol)
   Genes: SAG0328_RS119010 or WP_000438314.1

45. ATP:AMP Phosphotransferase Ec:2.7.4.11
   ATP + dAMP(2-) <-> ADP + dADP  (cytosol)
   Genes: SAG0328_RS113155 or WP_001050421.1

46. Ribonucleoside-Diphosphate Reductase (GDP), EC 1.17.4.1
   GDP + Reduced thioredoxin -> dGDP + Water + Oxidized thioredoxin  (cytosol)
   Genes: (SAG0328_RS119400 or SAG0328_RS120595) and (SAG0328_RS120590 or SAG0328_RS111190) and (SAG0328_RS119395 or SAG0328_RS120585)

47. adenylate kinase (dGTP)
   AMP + dGTP <-> ADP + dGDP  (cytosol)
   Genes: 1154919.3.1645_17.peg

48. Deoxyguanylate Kinase (dGMP:ATP), EC 2.7.4.12, 2.7.4.13, 2.7.4.8
   ATP + dGMP <-> ADP + dGDP  (cytosol)
   Genes: (SAG0328_RS112695 or gmk) or (SAG0328_RS112695 or gmk)

49. Nucleoside-Diphosphate Kinase (ATP:dGDP), EC 2.7.4.6
   ATP + dGDP <-> ADP + dGTP  (cytosol)
   Genes: SAG0328_RS119010 or WP_000438314.1

50. Nucleoside triphosphate tripolyhydrolase, EC 3.1.5.1
   dGTP + Water -> Deoxyguanosine + triphosphate(5-)  (cytosol)
   Genes: SAG0328_RS117570

51. ATP:Deoxyguanosine 5-Phosphotransferase, EC 2.7.1.113
   ATP + Deoxyguanosine -> ADP + dGMP + proton  (cytosol)
   Genes: ((WP_000909523.1 or SAG0328_RS111455) and SAG0328_RS111455) or SAG0328_RS111455

52. 5-Nucleotidase (dGMP), EC 3.1.3.5, 3.1.3.89
   dGMP + Water -> Deoxyguanosine + hydrogenphosphate  (cytosol)
   Genes: SAG0328_RS117180

53. adenylate kinase (Inorganic triphosphate), EC 2.7.4.3
   AMP + triphosphate(5-) <-> ADP + Diphosphate  (cytosol)
   Genes: SAG0328_RS113155 or WP_001050421.1

54. Ribonucleoside-Diphosphate Reductase (UDP), EC 1.17.4.1
   Reduced thioredoxin + UDP -> dUDP + Water + Oxidized thioredoxin  (cytosol)
   Genes: (SAG0328_RS119400 or SAG0328_RS120595) and (SAG0328_RS120585 or SAG0328_RS119395) and (SAG0328_RS111190 or SAG0328_RS120590)

55. ribonucleoside-triphosphate reductase (ATP), EC 1.17.4.2
   ATP + Reduced thioredoxin -> dATP + Water + Oxidized thioredoxin  (cytosol)
   Genes: SAG0328_RS115040

56. ribonucleoside-triphosphate reductase (GTP), EC 1.17.4.2
   GTP + Reduced thioredoxin -> dGTP + Water + Oxidized thioredoxin  (cytosol)
   Genes: SAG0328_RS115040

57. Thymidine Kinase (ATP:Thymidine), EC 2.7.1.145, 2.7.1.21
   ATP + Thymidine -> ADP + dTMP + proton  (cytosol)
   Genes: SAG0328_RS115245 or QOR44_RS05390

58. UMP Kinase, EC 2.7.4.14, 2.7.4.22, 2.7.4.4
   ATP + UMP <-> ADP + UDP  (cytosol)
   Genes: (WP_001050421.1 or SAG0328_RS113155) or (gmk or SAG0328_RS112695)

59. Adenylosuccinate Synthase, EC 6.3.4.4
   L-aspartate + GTP + IMP -> N6-(1,2-Dicarboxyethyl)-AMP + GDP + 2 proton + hydrogenphosphate  (cytosol)
   Genes: 1154919.3.1960.peg

60. ITPcytidine 5-phosphotransferase, EC 2.7.4.14
   Cytidine + ITP(3-) -> CMP + proton + IDP(3-)  (cytosol)
   Genes: cmk or SAG0328_RS116915

61. Nucleoside-Diphosphate Kinase (ATP:IDP), EC 2.7.4.6
   ATP + IDP(3-) <-> ADP + ITP(3-)  (cytosol)
   Genes: SAG0328_RS119010 or WP_000438314.1

62. Deoxyadenosine Deaminase, EC 3.5.4.4
   2-deoxyadenosine + Water + proton -> Deoxyinosine + Ammonium  (cytosol)
   Genes: WP_000189639.1 or SAG0328_RS117445

63. Deoxyadenosine Kinase, EC 2.7.1.145, 2.7.1.74, 2.7.1.76
   ATP + 2-deoxyadenosine -> ADP + dAMP(2-) + proton  (cytosol)
   Genes: SAG0328_RS111455 and (SAG0328_RS111455 or WP_000909523.1)

64. 5-Nucleotidase (dAMP), EC 3.1.3.5, 3.1.3.89
   dAMP(2-) + Water -> 2-deoxyadenosine + hydrogenphosphate  (cytosol)
   Genes: SAG0328_RS117180

65. Guanylate Kinase (GMP:ATP), EC 2.7.4.8
   ATP + GMP <-> ADP + GDP  (cytosol)
   Genes: (gmk or SAG0328_RS112695) or (SAG0328_RS112695 or gmk)

66. GMP Reductase, EC 1.7.1.7
   GMP + 2 proton + Nicotinamide adenine dinucleotide phosphate - reduced -> IMP + Nicotinamide adenine dinucleotide phosphate + Ammonium  (cytosol)
   Genes: 1154919.3.1205.peg

67. IMP Dehydrogenase, EC 1.1.1.205
   Water + IMP + Nicotinamide adenine dinucleotide -> proton + Nicotinamide adenine dinucleotide - reduced + Xanthosine 5-phosphate  (cytosol)
   Genes: 1154919.3.592_19.peg

68. GMP Synthase, EC 6.3.5.2
   ATP + L-glutamine + Water + Xanthosine 5-phosphate -> AMP + L-glutamate + GMP + 2 proton + Diphosphate  (cytosol)
   Genes: 1154919.3.1345_17.peg

69. 5-Nucleotidase (GMP), EC 3.1.3.5
   GMP + Water -> Guanosine + hydrogenphosphate  (cytosol)
   Genes: SAG0328_RS117180

70. 5-Nucleotidase (XMP), EC 3.1.3.5
   Water + Xanthosine 5-phosphate -> hydrogenphosphate + xanthosine  (cytosol)
   Genes: SAG0328_RS117180